AGORA2 Clostridium clostridioforme YL32: Vitamin B12 metabolism
Organism: Clostridium clostridioforme YL32
27 reactions and 18 genes.

- ATP + Cobinamide + H+ <-> Adenosyl cobinamide + triphosphate(5-) in the cytosol. Cobinamide adenyltransferase (EC 2.5.1.17), encoded by Clostridium_clostridioforme_YL32__.RAST.CDS.765 or Clostridium_clostridioforme_YL32__.RAST.CDS.2155.
- Adenosyl cobinamide + ATP -> Adenosyl cobinamide phosphate + ADP + H+ in the cytosol. Adenosyl cobinamide kinase (EC 2.7.1.156), encoded by Clostridium_clostridioforme_YL32__.RAST.CDS.2214.
- Adenosyl cobinamide phosphate + GTP + H+ -> Adenosine-GDP-cobinamide + Diphosphate in the cytosol. Adenosyl cobinamide phosphate guanyltransferase (EC 2.7.1.156), encoded by Clostridium_clostridioforme_YL32__.RAST.CDS.2214.
- Adenosine-GDP-cobinamide + N1-(alpha-D-ribosyl)-5,6-dimethylbenzimidazole -> Adenosylcobalamin + GMP + H+ in the cytosol. Adenosylcobalamin 5-phosphate synthase (EC 3.1.3.73), encoded by Clostridium_clostridioforme_YL32__.RAST.CDS.2213.
- Adenosyl cobinamide + GTP -> Adenosyl cobinamide phosphate + GDP + H+ in the cytosol. Adenosyl cobinamide kinase (GTP) (EC 2.7.1.156), encoded by Clostridium_clostridioforme_YL32__.RAST.CDS.2214.
- 2 Cob(I)alamin + H+ + NAD+ <-> 2 Cob(II)alamin + NADH in the cytosol. NADH cobIIalamin oxidoreductase (EC 1.16.1.4), encoded by Clostridium_clostridioforme_YL32__.RAST.CDS.1629.
- S-Adenosyl-L-methionine + cobalt-precorrin 4 -> S-Adenosyl-L-homocysteine + cobalt-precorrin 5 + H+ in the cytosol. precorrin-4 C11-methyltransferase (EC 2.1.1.133), encoded by Clostridium_clostridioforme_YL32__.RAST.CDS.2219.
- S-Adenosyl-L-methionine + Precorrin 1 <-> S-Adenosyl-L-homocysteine + dihydrosirohydrochlorin in the cytosol. S adenosyl L methionine precorrin 1 C methyltransferase, encoded by Clostridium_clostridioforme_YL32__.RAST.CDS.1757 or Clostridium_clostridioforme_YL32__.RAST.CDS.1755.
- S-Adenosyl-L-methionine + Uroporphyrinogen III <-> S-Adenosyl-L-homocysteine + H+ + Precorrin 1 in the cytosol. S adenosyl L methionine uroporphyrinogen III C methyltransferase, encoded by Clostridium_clostridioforme_YL32__.RAST.CDS.1757 or Clostridium_clostridioforme_YL32__.RAST.CDS.1755.
- S-Adenosyl-L-methionine + dihydrosirohydrochlorin -> S-Adenosyl-L-homocysteine + H+ + Precorrin 3 A in the cytosol. precorrin-2 C20-methyltransferase (EC 2.1.1.130), encoded by Clostridium_clostridioforme_YL32__.RAST.CDS.6805.
- 2 S-Adenosyl-L-methionine + cobalt-dihydro-precorrin 6 -> 2 S-Adenosyl-L-homocysteine + CO2 + cobalt-precorrin 8 + H+ in the cytosol. precorrin-6Y C5,15-methyltransferase (decarboxylating) (EC 2.1.1.132), encoded by Clostridium_clostridioforme_YL32__.RAST.CDS.2217.
- cobalt-precorrin 8 <-> Cobyrinate in the cytosol. precorrin-8X methylmutase (EC 5.4.1.2), encoded by Clostridium_clostridioforme_YL32__.RAST.CDS.2208.
- 2 ATP + Cobyrinate + 2 L-glutamine + H2O -> 2 ADP + Cob(II)yrinate a,c diamide + 2 L-glutamate + H+ + Diphosphate in the cytosol. Cob(II)yrinate a,c-diamide synthase (glutamine-hydrolysing) (EC 6.3.1.-), encoded by Clostridium_clostridioforme_YL32__.RAST.CDS.476 or Clostridium_clostridioforme_YL32__.RAST.CDS.2780.
- 2 S-Adenosyl-L-methionine + Coproporphyrinogen III -> 2 CO2 + 2 5-Deoxyadenosine + 2 L-methionine + Protoporphyrinogen IX in the cytosol. Oxygen Independent coproporphyrinogen-III oxidase (EC 1.3.99.22), no gene assigned.
- ATP + Cob(I)yrinate a,c diamide + H+ -> Adenosyl cobyrinate diamide + triphosphate(5-) in the cytosol. cob(I)yrinic acid a,c-diamide adenosyltransferase (EC 2.5.1.17), encoded by Clostridium_clostridioforme_YL32__.RAST.CDS.765 or Clostridium_clostridioforme_YL32__.RAST.CDS.2155.
- Adenosyl cobyrinate diamide + 4 ATP + 4 L-glutamine + 4 H2O -> adenosyl-cobyric acid + 4 ADP + 4 L-glutamate + 4 H+ + 4 phosphate in the cytosol. adenosylcobyric acid synthase (glutamine-hydrolysing) (EC 6.3.5.10), encoded by Clostridium_clostridioforme_YL32__.RAST.CDS.2209.
- adenosyl-cobyric acid + 1-Aminopropan-2-ol + ATP -> Adenosyl cobinamide + ADP + H+ + phosphate in the cytosol. adenosylcobinamide-phosphate synthase (EC 6.3.1.10), encoded by Clostridium_clostridioforme_YL32__.RAST.CDS.2211.
- adenosyl-cobyric acid + D-1-Aminopropan-2-ol O-phosphate + ATP -> Adenosyl cobinamide phosphate + ADP + H+ + phosphate in the cytosol. adenosylcobinamide-phosphate synthase (EC 6.3.1.10), encoded by Clostridium_clostridioforme_YL32__.RAST.CDS.2211.
- S-Adenosyl-L-methionine + Precorrin 4 -> S-Adenosyl-L-homocysteine + H+ + Precorrin 5 in the cytosol. precorrin-4 C11-methyltransferase (EC 2.1.1.133), encoded by Clostridium_clostridioforme_YL32__.RAST.CDS.2219.
- 2 S-Adenosyl-L-methionine + Precorrin 6B -> 2 S-Adenosyl-L-homocysteine + CO2 + 2 H+ + Precorrin 8 in the cytosol. precorrin-6Y C5,15-methyltransferase (decarboxylating) (EC 2.1.1.132), encoded by Clostridium_clostridioforme_YL32__.RAST.CDS.2217 or Clostridium_clostridioforme_YL32__.RAST.CDS.2217.
- H+ + Precorrin 8 -> Hydrogenobyrinate in the cytosol. precorrin-8X methylmutase (EC 5.4.1.2), encoded by Clostridium_clostridioforme_YL32__.RAST.CDS.2208.
- 2 ATP + 2 L-glutamine + H2O + Hydrogenobyrinate -> 2 ADP + 2 L-glutamate + H+ + Hydrogenobyrinate a,c diamide + Diphosphate in the cytosol. Hydrogenobyrinate  <=> Hydrogenobyrinate a,c diamide (EC 6.3.5.9, 6.3.5.11), encoded by Clostridium_clostridioforme_YL32__.RAST.CDS.476 or Clostridium_clostridioforme_YL32__.RAST.CDS.2780.
- N1-(5-Phospho-alpha-D-ribosyl)-5,6-dimethylbenzimidazole + H2O -> phosphate + N1-(alpha-D-ribosyl)-5,6-dimethylbenzimidazole in the cytosol. alpha-ribazole 5-phosphate phosphatase (EC 3.1.3.-), encoded by Clostridium_clostridioforme_YL32__.RAST.CDS.1613.
- Co2+ + sirohydrochlorin -> cobalt-precorrin 2 + H+ in the cytosol. sirohydrochlorin cobaltochelatase, irreversible (EC 4.99.1.3), encoded by Clostridium_clostridioforme_YL32__.RAST.CDS.6827.
- S-Adenosyl-L-methionine + cobalt-precorrin 2 -> S-Adenosyl-L-homocysteine + cobalt-precorrin 3 + H+ in the cytosol. precorrin-2 C20-methyltransferase (EC 2.1.1.130), encoded by Clostridium_clostridioforme_YL32__.RAST.CDS.6805.
- Fe2+ + sirohydrochlorin -> 3 H+ + Siroheme in the cytosol. sirohydrochlorin ferrochelatase (EC 2.1.1.107, 1.3.1.76, 4.99.1.4), encoded by Clostridium_clostridioforme_YL32__.RAST.CDS.1755 or Clostridium_clostridioforme_YL32__.RAST.CDS.6827.
- H+ + L-Threonine O-3-phosphate -> D-1-Aminopropan-2-ol O-phosphate + CO2 in the cytosol. threonine-phosphate decarboxylase (EC 4.1.1.81), encoded by Clostridium_clostridioforme_YL32__.RAST.CDS.2210.

Genes: Clostridium_clostridioforme_YL32__.RAST.CDS.2214, Clostridium_clostridioforme_YL32__.RAST.CDS.2211, Clostridium_clostridioforme_YL32__.RAST.CDS.2209, Clostridium_clostridioforme_YL32__.RAST.CDS.2213, Clostridium_clostridioforme_YL32__.RAST.CDS.765, Clostridium_clostridioforme_YL32__.RAST.CDS.2155, Clostridium_clostridioforme_YL32__.RAST.CDS.1629, Clostridium_clostridioforme_YL32__.RAST.CDS.6805, Clostridium_clostridioforme_YL32__.RAST.CDS.2219, Clostridium_clostridioforme_YL32__.RAST.CDS.2217, Clostridium_clostridioforme_YL32__.RAST.CDS.2208, Clostridium_clostridioforme_YL32__.RAST.CDS.476, Clostridium_clostridioforme_YL32__.RAST.CDS.2780, Clostridium_clostridioforme_YL32__.RAST.CDS.1757, Clostridium_clostridioforme_YL32__.RAST.CDS.1755, Clostridium_clostridioforme_YL32__.RAST.CDS.1613, Clostridium_clostridioforme_YL32__.RAST.CDS.6827, Clostridium_clostridioforme_YL32__.RAST.CDS.2210